Taurine and hypotaurine metabolism in Leadbetterella byssophila (strain DSM 17132 / KACC 11308 / 4M15)
Subsystem of Path2Models BMID000000141496, a genome-scale metabolic model of Leadbetterella byssophila (strain DSM 17132 / KACC 11308 / 4M15). It holds 5 reactions and 10 genes.
The model assigns no subsystems; reactions are grouped by the KEGG pathway of their KEGG reaction, so a group may be only a fragment of its pathway. Arrows are two-way because the pipeline did not curate directions.

1. L-Alanine:NAD+ oxidoreductase (deaminating), EC 1.4.1.1
   H2O + L-alanine zwitterion + NAD(+) <-> H(+) + NADH(2-) + NH4(+) + pyruvate  (intracellular)
   Genes: Lbys_1668 or Lbys_1597

2. L-glutamate:NAD+ oxidoreductase (deaminating), EC 1.4.1.2, 1.4.1.3, 1.4.1.4
   H2O + NAD(+) + L-glutamate <-> H(+) + NADH(2-) + NH4(+) + 2-oxoglutarate  (intracellular)
   Genes: Lbys_2795 or Lbys_1261 or Lbys_1542 or Lbys_1543 or Lbys_2637

3. (5-L-glutamyl)-peptide:taurine 5-glutamyltransferase, EC 2.3.2.2
   taurine + (5-L-Glutamyl)-peptide <-> a peptide + 5-Glutamyl-taurine  (intracellular)
   Genes: Lbys_2774 or Lbys_3060

4. ATP:acetate phosphotransferase, EC 2.7.2.1, 2.7.2.15
   acetyl phosphate(2-) + ADP <-> acetate + ATP  (intracellular)

5. acetyl-CoA:phosphate acetyltransferase, EC 2.3.1.8
   CoA + acetyl phosphate(2-) <-> acetyl-CoA(4-) + phosphate  (intracellular)
   Genes: MetaCyc_GHFA_682_MONOMER